KBase model GCF_000730385.1: Reactions with no subsystem (part 1 of 2)
Organism: Alteromonas australica
212 reactions and 192 genes.

1. FACOAL160(ISO), EC 6.2.1.3
   ATP + CoA + fa6 → PPi + AMP + fa6coa  (cytosol)
   Genes: fadD [EP13_RS11890] and EP13_RS11005 and EP13_RS03505 and EP13_RS04990

2. isohexadecanoyl-1-acylglycerol-3-phosphate O-acyltransferase, EC 2.3.1.51
   fa6coa + 1-isohexadecanoyl-sn-glycerol 3-phosphate → CoA + H+ + 1,2-diisohexadecanoyl-sn-glycerol 3-phosphate  (cytosol)
   Genes: EP13_RS15680 and EP13_RS14935

3. isohexadecanoyl-phosphatidate cytidylyltransferase, EC 2.7.7.41
   CTP + 1,2-diisohexadecanoyl-sn-glycerol 3-phosphate ⇌ PPi + H+ + CDP-1,2-diisohexadecanoylglycerol  (cytosol)
   Genes: EP13_RS04685

4. isohexadecanoyl-CDPdiacylglycerol-serine O-phosphatidyltransferase, EC 2.7.8.8
   L-Serine + CDP-1,2-diisohexadecanoylglycerol → CMP + 2 H+ + Diisohexadecanoylphosphatidylserine  (cytosol)
   Genes: pssA [EP13_RS12130]

5. isohexadecanoyl-phosphatidylserine decarboxylase, EC 4.1.1.65
   2 H+ + Diisohexadecanoylphosphatidylserine ⇌ CO2 + Diisohexadecanoylphosphatidylethanolamine  (cytosol)
   Genes: asd [EP13_RS02405]

6. isohexadecanoyl-CDPdiacylglycerol:sn-glycerol-3-phosphate 3-phosphatidyltransferase, EC 2.7.8.5
   Glycerol-3-phosphate + CDP-1,2-diisohexadecanoylglycerol ⇌ CMP + Diisohexadecanoylphosphatidylglycerophosphate  (cytosol)
   Genes: pgsA [EP13_RS10105]

7. isohexadecanoyl-Phosphatidylglycerophosphate phosphohydrolase, EC 3.1.3.27
   H2O + Diisohexadecanoylphosphatidylglycerophosphate → Phosphate + H+ + Diisohexadecanoylphosphatidylglycerol  (cytosol)
   Genes: EP13_RS12235 or EP13_RS03170

8. isohexadecanoyl-Diacylglycerol kinase, EC 2.7.1.107
   ATP + 1,2-Diisohexadecanoyl-sn-glycerol ⇌ ADP + 1,2-diisohexadecanoyl-sn-glycerol 3-phosphate  (cytosol)
   Genes: EP13_RS09880

9. isohexadecanoyl-glycerol-3-phosphate O-acyltransferase, EC 2.3.1.15
   Glycerol-3-phosphate + fa6coa → CoA + 1-isohexadecanoyl-sn-glycerol 3-phosphate  (cytosol)
   Genes: plsB [EP13_RS18455] or (plsX [EP13_RS08330] and plsY [EP13_RS03375])

10. 14-methyl-pentadecanoyl-ACP:[acyl-carrier-protein] transferase, EC 2.3.1.0
   CoA + 2 H+ + 14-methyl-pentadecanoyl-ACP ⇌ fa6coa + ACP  (cytosol)
   Genes: fabD [EP13_RS08340]

11. [Acyl-carrier-protein] acetyltransferase
   CoA + Myristoyl-ACP ⇌ Myristoyl-CoA + ACP  (cytosol)
   Genes: fabD [EP13_RS08340]

12. myristoyl-glycerol-3-phosphate O-acyltransferase, EC 2.3.1.15
   Glycerol-3-phosphate + Myristoyl-CoA → CoA + 1-tetradecanoyl-sn-glycerol 3-phosphate  (cytosol)
   Genes: plsB [EP13_RS18455] or (plsX [EP13_RS08330] and plsY [EP13_RS03375])

13. myristoyl-1-acylglycerol-3-phosphate O-acyltransferase, EC 2.3.1.51
   H+ + Myristoyl-CoA + 1-tetradecanoyl-sn-glycerol 3-phosphate → CoA + 1,2-ditetradecanoyl-sn-glycerol 3-phosphate  (cytosol)
   Genes: EP13_RS15680 and EP13_RS14935

14. stearyl-ACP:[acyl-carrier-protein] transferase, EC 2.3.1.3
   CoA + H+ + Octodecanoyl-ACP ⇌ strcoa + ACP  (cytosol)
   Genes: fabD [EP13_RS08340]

15. stearoyl-1-acylglycerol-3-phosphate O-acyltransferase, EC 2.3.1.51
   H+ + strcoa + 1-octadecanoyl-sn-glycerol 3-phosphate → CoA + 1,2-dioctadecanoyl-sn-glycerol 3-phosphate  (cytosol)
   Genes: EP13_RS15680 and EP13_RS14935

16. 13-methyl-tetra-decanoyl-ACP:[acyl-carrier-protein] transferase, EC 2.3.1.0
   CoA + 2 H+ + 13-methyl-tetra-decanoyl-ACP ⇌ fa3coa + ACP  (cytosol)
   Genes: fabD [EP13_RS08340]

17. isopentadecanoyl-glycerol-3-phosphate O-acyltransferase, EC 2.3.1.15
   Glycerol-3-phosphate + fa3coa → CoA + 1-isopentadecanoyl-sn-glycerol 3-phosphate  (cytosol)
   Genes: plsB [EP13_RS18455] or (plsX [EP13_RS08330] and plsY [EP13_RS03375])

18. isopentadecanoyl-1-acylglycerol-3-phosphate O-acyltransferase, EC 2.3.1.51
   fa3coa + 1-isopentadecanoyl-sn-glycerol 3-phosphate → CoA + H+ + 1,2-diisopentadecanoyl-sn-glycerol 3-phosphate  (cytosol)
   Genes: EP13_RS15680 and EP13_RS14935

19. isopentadecanoyl-Diacylglycerol kinase, EC 2.7.1.107
   ATP + 1,2-Diisopentadecanoyl-sn-glycerol ⇌ ADP + 1,2-diisopentadecanoyl-sn-glycerol 3-phosphate  (cytosol)
   Genes: EP13_RS09880

20. isopentadecanoyl-phosphatidate cytidylyltransferase, EC 2.7.7.41
   CTP + 1,2-diisopentadecanoyl-sn-glycerol 3-phosphate ⇌ PPi + H+ + CDP-1,2-diisopentadecanoylglycerol  (cytosol)
   Genes: EP13_RS04685

21. isopentadecanoyl-CDPdiacylglycerol:sn-glycerol-3-phosphate 3-phosphatidyltransferase, EC 2.7.8.5
   Glycerol-3-phosphate + CDP-1,2-diisopentadecanoylglycerol ⇌ CMP + Diisopentadecanoylphosphatidylglycerophosphate  (cytosol)
   Genes: pgsA [EP13_RS10105]

22. isopentadecanoyl-Phosphatidylglycerophosphate phosphohydrolase, EC 3.1.3.27
   H2O + Diisopentadecanoylphosphatidylglycerophosphate → Phosphate + H+ + Diisopentadecanoylphosphatidylglycerol  (cytosol)
   Genes: EP13_RS12235 or EP13_RS03170

23. isopentadecanoyl-CDPdiacylglycerol-serine O-phosphatidyltransferase, EC 2.7.8.8
   L-Serine + CDP-1,2-diisopentadecanoylglycerol → CMP + 2 H+ + Diisopentadecanoylphosphatidylserine  (cytosol)
   Genes: pssA [EP13_RS12130]

24. isopentadecanoyl-phosphatidylserine decarboxylase, EC 4.1.1.65
   2 H+ + Diisopentadecanoylphosphatidylserine ⇌ CO2 + Diisopentadecanoylphosphatidylethanolamine  (cytosol)
   Genes: asd [EP13_RS02405]

25. 2-methylbutanoyl-CoA:[acyl-carrier-protein] transferase, EC 2.3.1.0
   2-Methylbutyryl-CoA + ACP ⇌ CoA + H+ + 2-methylbutyryl-ACP  (cytosol)
   Genes: fabD [EP13_RS08340]

26. 4-methyl-3-oxo-hexanoyl-ACP:malonyl-[acyl-carrier-protein] C-acyltransferase (decarboxylating), EC 2.3.1.0
   Malonyl-acyl-carrierprotein- + 2-methylbutyryl-ACP → CO2 + ACP + 4-methyl-3-oxo-hexanoyl-ACP  (cytosol)
   Genes: fabF [EP13_RS08355] and EP13_RS08335

27. 2-methylpropionyl-CoA:[acyl-carrier-protein] transferase, EC 2.3.1.0
   Isobutyryl-CoA + ACP ⇌ CoA + H+ + isobutyryl-ACP  (cytosol)
   Genes: fabD [EP13_RS08340]

28. 2-methylpropionyl-ACP:malonyl-[acyl-carrier-protein] C-acyltransferase (decarboxylating), EC 2.3.1.0
   Malonyl-acyl-carrierprotein- + isobutyryl-ACP → CO2 + ACP + 4-methyl-3-oxo-pentanoyl-ACP  (cytosol)
   Genes: fabF [EP13_RS08355] and EP13_RS08335

29. 14-methyl-hexa-decanoyl-ACP:[acyl-carrier-protein] transferase, EC 2.3.1.0
   CoA + 2 H+ + 14-methyl-hexa-decanoyl-ACP ⇌ fa12coa + ACP  (cytosol)
   Genes: fabD [EP13_RS08340]

30. anteisoheptadecanoyl-1-acylglycerol-3-phosphate O-acyltransferase, EC 2.3.1.51
   fa12coa + 1-anteisoheptadecanoyl-sn-glycerol 3-phosphate → CoA + H+ + 1,2-dianteisoheptadecanoyl-sn-glycerol 3-phosphate  (cytosol)
   Genes: EP13_RS15680 and EP13_RS14935

31. anteisoheptadecanoyl-Diacylglycerol kinase, EC 2.7.1.107
   ATP + 1,2-Dianteisoheptadecanoyl-sn-glycerol ⇌ ADP + 1,2-dianteisoheptadecanoyl-sn-glycerol 3-phosphate  (cytosol)
   Genes: EP13_RS09880

32. anteisoheptadecanoyl-phosphatidate cytidylyltransferase, EC 2.7.7.41
   CTP + 1,2-dianteisoheptadecanoyl-sn-glycerol 3-phosphate ⇌ PPi + H+ + CDP-1,2-dianteisoheptadecanoylglycerol  (cytosol)
   Genes: EP13_RS04685

33. anteisoheptadecanoyl-CDPdiacylglycerol-serine O-phosphatidyltransferase, EC 2.7.8.8
   L-Serine + CDP-1,2-dianteisoheptadecanoylglycerol → CMP + 2 H+ + Dianteisoheptadecanoylphosphatidylserine  (cytosol)
   Genes: pssA [EP13_RS12130]

34. anteisoheptadecanoyl-phosphatidylserine decarboxylase, EC 4.1.1.65
   2 H+ + Dianteisoheptadecanoylphosphatidylserine ⇌ CO2 + Dianteisoheptadecanoylphosphatidylethanolamine  (cytosol)
   Genes: asd [EP13_RS02405]

35. GramNegativeBiomass auto biomass
   35.5403 H2O + 40.1102 ATP + 0.00309647 NAD + 0.00309647 NADP + 0.00309647 CoA + 0.00309647 FAD + 0.00309647 Pyridoxal phosphate + 0.00309647 S-Adenosyl-L-methionine + 0.219088 L-Glutamate + 0.00309647 Heme + 0.00309647 Mn2+ + 0.50987 Glycine + 0.00309647 Zn2+ + 0.427934 L-Alanine + 0.135407 GTP + 0.285438 L-Lysine + 0.200831 L-Aspartate + 0.00309647 GSH + 0.00309647 Sulfate + 0.246697 L-Arginine + 0.0841036 CTP + 0.219088 L-Glutamine + 0.179456 L-Serine + 0.00309647 TPP + 0.00309647 Cu2+ + 0.127801 L-Methionine + 0.0908319 UTP + 0.00309647 Ca2+ + 0.0472019 L-Tryptophan + 0.154519 L-Phenylalanine + 0.120677 L-Tyrosine + 0.0761465 L-Cysteine + 0.00309647 Tetrahydrofolate + 0.00309647 Cl- + 0.375389 L-Leucine + 0.0176557 dATP + 0.00309647 Putrescine + 0.0792636 L-Histidine + 0.184355 L-Proline + 0.200831 L-Asparagine + 0.00309647 Co2+ + 0.352233 L-Valine + 0.211073 L-Threonine + 0.00309647 Calomide + 0.00309647 10-Formyltetrahydrofolate + 0.00309647 K+ + 0.00309647 Riboflavin + 0.0143873 dGTP + 0.00309647 Mg + 0.00309647 Spermidine + 0.241799 L-Isoleucine + 0.00309647 5-Methyltetrahydrofolate + 0.0143873 dCTP + 0.0176557 TTP + 0.00309647 Siroheme + 0.0250106 Bactoprenyl diphosphate + 0.00309647 Fe2+ + 0.00309647 fe3 + 0.00309647 ACP + 0.00309647 2-Demethylmenaquinone 8 + 0.0250106 core oligosaccharide lipid A + 0.00309647 Menaquinone 8 + 0.010648 phosphatidylethanolamine dioctadecanoyl + 0.010648 Phosphatidylglycerol dioctadecanoyl + 0.00309647 Ubiquinone-8 + 0.0250106 Peptidoglycan polymer (n subunits) + 0.010648 Diisoheptadecanoylphosphatidylethanolamine + 0.010648 Dianteisoheptadecanoylphosphatidylethanolamine + 0.010648 Diisoheptadecanoylphosphatidylglycerol + 0.010648 Dianteisoheptadecanoylphosphatidylglycerol + 0.010648 Stearoylcardiolipin (B. subtilis) + 0.010648 Isoheptadecanoylcardiolipin (B. subtilis) + 0.010648 Anteisoheptadecanoylcardiolipin (B. subtilis) + Protein biosynthesis + DNA replication + RNA transcription → 40 ADP + 39.9969 Phosphate + 0.484604 PPi + 40 H+ + 0.00309647 Dimethylbenzimidazole + 0.00309647 Cobinamide + Biomass + 0.00309647 apo-ACP + 0.0250106 Peptidoglycan polymer (n-1 subunits)  (cytosol)

36. Peptidoglycan subunit synthesis
   Undecaprenyl-diphospho-N-acetylmuramoyl--N-acetylglucosamine-L-ala-D-glu-meso-2-6-diaminopimeloyl-D-ala-D-ala + Peptidoglycan polymer (n-1 subunits) ⇌ Bactoprenyl diphosphate + Peptidoglycan polymer (n subunits)  (cytosol)
   Genes: EP13_RS02235 and mrcB [EP13_RS02035]

37. anteisoheptadecanoyl-CDPdiacylglycerol:sn-glycerol-3-phosphate 3-phosphatidyltransferase, EC 2.7.8.5
   Glycerol-3-phosphate + CDP-1,2-dianteisoheptadecanoylglycerol ⇌ CMP + Dianteisoheptadecanoylphosphatidylglycerophosphate  (cytosol)
   Genes: pgsA [EP13_RS10105]

38. anteisoheptadecanoyl-Phosphatidylglycerophosphate phosphohydrolase, EC 3.1.3.27
   H2O + Dianteisoheptadecanoylphosphatidylglycerophosphate → Phosphate + H+ + Dianteisoheptadecanoylphosphatidylglycerol  (cytosol)
   Genes: EP13_RS12235 or EP13_RS03170

39. anteisoheptadecanoyl-cardiolipin synthase
   2 Dianteisoheptadecanoylphosphatidylglycerol → Glycerol + Anteisoheptadecanoylcardiolipin (B. subtilis)  (cytosol)

40. anteisoheptadecanoyl-glycerol-3-phosphate O-acyltransferase, EC 2.3.1.15
   Glycerol-3-phosphate + fa12coa → CoA + 1-anteisoheptadecanoyl-sn-glycerol 3-phosphate  (cytosol)
   Genes: plsB [EP13_RS18455] or (plsX [EP13_RS08330] and plsY [EP13_RS03375])

41. 12-methyl-tetra-decanoyl-ACP:[acyl-carrier-protein] transferase, EC 2.3.1.0
   CoA + 2 H+ + 12-methyl-tetra-decanoyl-ACP ⇌ fa4coa + ACP  (cytosol)
   Genes: fabD [EP13_RS08340]

42. anteisopentadecanoyl-glycerol-3-phosphate O-acyltransferase, EC 2.3.1.15
   Glycerol-3-phosphate + fa4coa → CoA + 1-anteisopentadecanoyl-sn-glycerol 3-phosphate  (cytosol)
   Genes: plsB [EP13_RS18455] or (plsX [EP13_RS08330] and plsY [EP13_RS03375])

43. anteisopentadecanoyl-1-acylglycerol-3-phosphate O-acyltransferase, EC 2.3.1.51
   fa4coa + 1-anteisopentadecanoyl-sn-glycerol 3-phosphate → CoA + H+ + 1,2-dianteisopentadecanoyl-sn-glycerol 3-phosphate  (cytosol)
   Genes: EP13_RS15680 and EP13_RS14935

44. anteisopentadecanoyl-phosphatidate cytidylyltransferase, EC 2.7.7.41
   CTP + 1,2-dianteisopentadecanoyl-sn-glycerol 3-phosphate ⇌ PPi + H+ + CDP-1,2-dianteisopentadecanoylglycerol  (cytosol)
   Genes: EP13_RS04685

45. anteisopentadecanoyl-CDPdiacylglycerol-serine O-phosphatidyltransferase, EC 2.7.8.8
   L-Serine + CDP-1,2-dianteisopentadecanoylglycerol → CMP + 2 H+ + Dianteisopentadecanoylphosphatidylserine  (cytosol)
   Genes: pssA [EP13_RS12130]

46. anteisopentadecanoyl-phosphatidylserine decarboxylase, EC 4.1.1.65
   2 H+ + Dianteisopentadecanoylphosphatidylserine ⇌ CO2 + Dianteisopentadecanoylphosphatidylethanolamine  (cytosol)
   Genes: asd [EP13_RS02405]

47. anteisopentadecanoyl-CDPdiacylglycerol:sn-glycerol-3-phosphate 3-phosphatidyltransferase, EC 2.7.8.5
   Glycerol-3-phosphate + CDP-1,2-dianteisopentadecanoylglycerol ⇌ CMP + Dianteisopentadecanoylphosphatidylglycerophosphate  (cytosol)
   Genes: pgsA [EP13_RS10105]

48. anteisopentadecanoyl-Phosphatidylglycerophosphate phosphohydrolase, EC 3.1.3.27
   H2O + Dianteisopentadecanoylphosphatidylglycerophosphate → Phosphate + H+ + Dianteisopentadecanoylphosphatidylglycerol  (cytosol)
   Genes: EP13_RS12235 or EP13_RS03170

49. anteisopentadecanoyl-Diacylglycerol kinase, EC 2.7.1.107
   ATP + 1,2-Dianteisopentadecanoyl-sn-glycerol ⇌ ADP + 1,2-dianteisopentadecanoyl-sn-glycerol 3-phosphate  (cytosol)
   Genes: EP13_RS09880

50. 12-methyl-tridecanoyl-ACP:[acyl-carrier-protein] transferase, EC 2.3.1.0
   CoA + 2 H+ + 12-methyl-tridecanoyl-ACP ⇌ fa1coa + ACP  (cytosol)
   Genes: fabD [EP13_RS08340]

51. isotetradecanoyl-1-acylglycerol-3-phosphate O-acyltransferase, EC 2.3.1.51
   fa1coa + 1-isotetradecanoyl-sn-glycerol 3-phosphate → CoA + H+ + 1,2-diisotetradecanoyl-sn-glycerol 3-phosphate  (cytosol)
   Genes: EP13_RS15680 and EP13_RS14935

52. isotetradecanoyl-phosphatidate cytidylyltransferase, EC 2.7.7.41
   CTP + 1,2-diisotetradecanoyl-sn-glycerol 3-phosphate ⇌ PPi + H+ + CDP-1,2-diisotetradecanoylglycerol  (cytosol)
   Genes: EP13_RS04685

53. isotetradecanoyl-CDPdiacylglycerol-serine O-phosphatidyltransferase, EC 2.7.8.8
   L-Serine + CDP-1,2-diisotetradecanoylglycerol → CMP + 2 H+ + Diisotetradecanoylphosphatidylserine  (cytosol)
   Genes: pssA [EP13_RS12130]

54. isotetradecanoyl-phosphatidylserine decarboxylase, EC 4.1.1.65
   2 H+ + Diisotetradecanoylphosphatidylserine ⇌ CO2 + Diisotetradecanoylphosphatidylethanolamine  (cytosol)
   Genes: asd [EP13_RS02405]

55. isotetradecanoyl-CDPdiacylglycerol:sn-glycerol-3-phosphate 3-phosphatidyltransferase, EC 2.7.8.5
   Glycerol-3-phosphate + CDP-1,2-diisotetradecanoylglycerol ⇌ CMP + Diisotetradecanoylphosphatidylglycerophosphate  (cytosol)
   Genes: pgsA [EP13_RS10105]

56. isotetradecanoyl-Phosphatidylglycerophosphate phosphohydrolase, EC 3.1.3.27
   H2O + Diisotetradecanoylphosphatidylglycerophosphate → Phosphate + H+ + Diisotetradecanoylphosphatidylglycerol  (cytosol)
   Genes: EP13_RS12235 or EP13_RS03170

57. isotetradecanoyl-Diacylglycerol kinase, EC 2.7.1.107
   ATP + 1,2-Diisotetradecanoyl-sn-glycerol ⇌ ADP + 1,2-diisotetradecanoyl-sn-glycerol 3-phosphate  (cytosol)
   Genes: EP13_RS09880

58. isotetradecanoyl-glycerol-3-phosphate O-acyltransferase, EC 2.3.1.15
   Glycerol-3-phosphate + fa1coa → CoA + 1-isotetradecanoyl-sn-glycerol 3-phosphate  (cytosol)
   Genes: plsB [EP13_RS18455] or (plsX [EP13_RS08330] and plsY [EP13_RS03375])

59. 15-methyl-hexa-decanoyl-ACP:[acyl-carrier-protein] transferase, EC 2.3.1.0
   CoA + 2 H+ + 15-methyl-hexa-decanoyl-ACP ⇌ fa11coa + ACP  (cytosol)
   Genes: fabD [EP13_RS08340]

60. isoheptadecanoyl-glycerol-3-phosphate O-acyltransferase, EC 2.3.1.15
   Glycerol-3-phosphate + fa11coa → CoA + 1-isoheptadecanoyl-sn-glycerol 3-phosphate  (cytosol)
   Genes: plsB [EP13_RS18455] or (plsX [EP13_RS08330] and plsY [EP13_RS03375])

61. isoheptadecanoyl-1-acylglycerol-3-phosphate O-acyltransferase, EC 2.3.1.51
   fa11coa + 1-isoheptadecanoyl-sn-glycerol 3-phosphate → CoA + H+ + 1,2-diisoheptadecanoyl-sn-glycerol 3-phosphate  (cytosol)
   Genes: EP13_RS15680 and EP13_RS14935

62. isoheptadecanoyl-Diacylglycerol kinase, EC 2.7.1.107
   ATP + 1,2-Diisoheptadecanoyl-sn-glycerol ⇌ ADP + 1,2-diisoheptadecanoyl-sn-glycerol 3-phosphate  (cytosol)
   Genes: EP13_RS09880

63. isoheptadecanoyl-phosphatidate cytidylyltransferase, EC 2.7.7.41
   CTP + 1,2-diisoheptadecanoyl-sn-glycerol 3-phosphate ⇌ PPi + H+ + CDP-1,2-diisoheptadecanoylglycerol  (cytosol)
   Genes: EP13_RS04685

64. isoheptadecanoyl-CDPdiacylglycerol-serine O-phosphatidyltransferase, EC 2.7.8.8
   L-Serine + CDP-1,2-diisoheptadecanoylglycerol → CMP + 2 H+ + Diisoheptadecanoylphosphatidylserine  (cytosol)
   Genes: pssA [EP13_RS12130]

65. isoheptadecanoyl-phosphatidylserine decarboxylase, EC 4.1.1.65
   2 H+ + Diisoheptadecanoylphosphatidylserine ⇌ CO2 + Diisoheptadecanoylphosphatidylethanolamine  (cytosol)
   Genes: asd [EP13_RS02405]

66. isoheptadecanoyl-CDPdiacylglycerol:sn-glycerol-3-phosphate 3-phosphatidyltransferase, EC 2.7.8.5
   Glycerol-3-phosphate + CDP-1,2-diisoheptadecanoylglycerol ⇌ CMP + Diisoheptadecanoylphosphatidylglycerophosphate  (cytosol)
   Genes: pgsA [EP13_RS10105]

67. isoheptadecanoyl-Phosphatidylglycerophosphate phosphohydrolase, EC 3.1.3.27
   H2O + Diisoheptadecanoylphosphatidylglycerophosphate → Phosphate + H+ + Diisoheptadecanoylphosphatidylglycerol  (cytosol)
   Genes: EP13_RS12235 or EP13_RS03170

68. isoheptadecanoyl-cardiolipin synthase
   2 Diisoheptadecanoylphosphatidylglycerol → Glycerol + Isoheptadecanoylcardiolipin (B. subtilis)  (cytosol)

69. 3-methylbutanoyl-CoA:[acyl-carrier-protein] transferase, EC 2.3.1.0
   Isovaleryl-CoA + ACP ⇌ CoA + H+ + isovaleryl-ACP  (cytosol)
   Genes: fabD [EP13_RS08340]

70. 3-methylbutanoyl-ACP:malonyl-[acyl-carrier-protein] C-acyltransferase (decarboxylating), EC 2.3.1.0
   Malonyl-acyl-carrierprotein- + isovaleryl-ACP → CO2 + ACP + 5-methyl-3-oxo-hexanoyl-ACP  (cytosol)
   Genes: fabF [EP13_RS08355] and EP13_RS08335

71. [Acyl-carrier-protein] acetyltransferase
   Lauroyl-CoA + ACP → CoA + Dodecanoyl-ACP  (cytosol)

72. 5-methyl-3-oxo-hexanoyl-ACP:NADP+ oxidoreductase, EC 1.1.1.0
   NADPH + H+ + 5-methyl-3-oxo-hexanoyl-ACP ⇌ NADP + 5-methyl-3-hydroxy-hexanoyl-ACP  (cytosol)
   Genes: EP13_RS13290 and fabG [EP13_RS08345] and EP13_RS15290 and EP13_RS04985 and EP13_RS15005

73. 5-methyl-3-hydroxy-hexanoyl-ACP hydro-lyase, EC 4.2.1.0
   5-methyl-3-hydroxy-hexanoyl-ACP → H2O + 5-methyl-trans-hex-2-enoyl-ACP  (cytosol)

74. 5-methyl-trans-hex-2-enoyl-ACP:NADP+ oxidoreductase (A-specific), EC 1.3.1.0
   NADPH + H+ + 5-methyl-trans-hex-2-enoyl-ACP → NADP + 5-methyl-hexanoyl-ACP  (cytosol)

75. 5-methyl-hexanoyl-ACP:malonyl-[acyl-carrier-protein] C-acyltransferase (decarboxylating), EC 2.3.1.0
   Malonyl-acyl-carrierprotein- + 5-methyl-hexanoyl-ACP → CO2 + ACP + 7-methyl-3-oxo-octanoyl-ACP  (cytosol)
   Genes: fabF [EP13_RS08355] and EP13_RS08335

76. 7-methyl-3-oxo-octanoyl-ACP:NADP+ oxidoreductase, EC 1.1.1.0
   NADPH + H+ + 7-methyl-3-oxo-octanoyl-ACP ⇌ NADP + 7-methyl-3-hydroxy-octanoyl-ACP  (cytosol)
   Genes: EP13_RS13290 and fabG [EP13_RS08345] and EP13_RS15290 and EP13_RS04985 and EP13_RS15005

77. 7-methyl-3-hydroxy-octanoyl-ACP hydro-lyase, EC 4.2.1.0
   7-methyl-3-hydroxy-octanoyl-ACP → H2O + 7-methyl-trans-oct-2-enoyl-ACP  (cytosol)

78. 7-methyl-trans-oct-2-enoyl-ACP:NADP+ oxidoreductase (A-specific), EC 1.3.1.0
   NADPH + H+ + 7-methyl-trans-oct-2-enoyl-ACP → NADP + 7-methyl-octanoyl-ACP  (cytosol)

79. 7-methyl-octanoyl-ACP:malonyl-[acyl-carrier-protein] C-acyltransferase (decarboxylating), EC 2.3.1.0
   Malonyl-acyl-carrierprotein- + 7-methyl-octanoyl-ACP → CO2 + ACP + 9-methyl-3-oxo-decanoyl-ACP  (cytosol)
   Genes: fabF [EP13_RS08355] and EP13_RS08335

80. 9-methyl-3-oxo-decanoyl-ACP:NADP+ oxidoreductase, EC 1.1.1.0
   NADPH + H+ + 9-methyl-3-oxo-decanoyl-ACP ⇌ NADP + 9-methyl-3-hydroxy-decanoyl-ACP  (cytosol)
   Genes: EP13_RS13290 and fabG [EP13_RS08345] and EP13_RS15290 and EP13_RS04985 and EP13_RS15005

81. 9-methyl-3-hydroxy-decanoyl-ACP hydro-lyase, EC 4.2.1.0
   9-methyl-3-hydroxy-decanoyl-ACP → H2O + 9-methyl-trans-dec-2-enoyl-ACP  (cytosol)

82. 9-methyl-trans-dec-2-enoyl-ACP:NAD+ oxidoreductase (A-specific), EC 1.3.1.0
   NADH + H+ + 9-methyl-trans-dec-2-enoyl-ACP → NAD + 9-methyl-decanoyl-ACP  (cytosol)

83. 9-methyl-decanoyl-ACP:malonyl-[acyl-carrier-protein] C-acyltransferase (decarboxylating), EC 2.3.1.0
   Malonyl-acyl-carrierprotein- + 9-methyl-decanoyl-ACP → CO2 + ACP + 11-methyl-3-oxo-dodecanoyl-ACP  (cytosol)
   Genes: fabF [EP13_RS08355] and EP13_RS08335

84. 11-methyl-3-oxo-dodecanoyl-ACP:NADP+ oxidoreductase, EC 1.1.1.0
   NADPH + H+ + 11-methyl-3-oxo-dodecanoyl-ACP ⇌ NADP + 11-methyl-3-hydroxy-dodecanoyl-ACP  (cytosol)
   Genes: EP13_RS13290 and fabG [EP13_RS08345] and EP13_RS15290 and EP13_RS04985 and EP13_RS15005

85. 11-methyl-3-hydroxy-dodecanoyl-ACP hydro-lyase, EC 4.2.1.0
   11-methyl-3-hydroxy-dodecanoyl-ACP → H2O + 11-methyl-trans-dodec-2-enoyl-ACP  (cytosol)

86. 11-methyl-trans-dodec-2-enoyl-ACP:NAD+ oxidoreductase (A-specific), EC 1.3.1.0
   NADH + H+ + 11-methyl-trans-dodec-2-enoyl-ACP → NAD + 11-methyl-dodecanoyl-ACP  (cytosol)

87. 11-methyl-dodecanoyl-ACP:malonyl-[acyl-carrier-protein] C-acyltransferase (decarboxylating), EC 2.3.1.0
   Malonyl-acyl-carrierprotein- + 11-methyl-dodecanoyl-ACP → CO2 + ACP + 13-methyl-3-oxo-tetra-decanoyl-ACP  (cytosol)
   Genes: fabF [EP13_RS08355] and EP13_RS08335

88. 13-methyl-3-oxo-tetra-decanoyl-ACP:NADP+ oxidoreductase, EC 1.1.1.0
   NADPH + H+ + 13-methyl-3-oxo-tetra-decanoyl-ACP ⇌ NADP + 13-methyl-3-hydroxy-tetra-decanoyl-ACP  (cytosol)
   Genes: EP13_RS13290 and fabG [EP13_RS08345] and EP13_RS15290 and EP13_RS04985 and EP13_RS15005

89. 13-methyl-3-hydroxy-tetra-decanoyl-ACP hydro-lyase, EC 4.2.1.0
   13-methyl-3-hydroxy-tetra-decanoyl-ACP → H2O + 13-methyl-trans-tetra-dec-2-enoyl-ACP  (cytosol)

90. 13-methyl-trans-tetra-dec-2-enoyl-ACP:NAD+ oxidoreductase (A-specific), EC 1.3.1.0
   NADH + H+ + 13-methyl-trans-tetra-dec-2-enoyl-ACP → NAD + 13-methyl-tetra-decanoyl-ACP  (cytosol)

91. 13-methyl-tetra-decanoyl-ACP:malonyl-[acyl-carrier-protein] C-acyltransferase (decarboxylating), EC 2.3.1.0
   Malonyl-acyl-carrierprotein- + 13-methyl-tetra-decanoyl-ACP → CO2 + ACP + 15-methyl-3-oxo-hexa-decanoyl-ACP  (cytosol)
   Genes: fabF [EP13_RS08355] and EP13_RS08335

92. 15-methyl-3-oxo-hexa-decanoyl-ACP:NADP+ oxidoreductase, EC 1.1.1.0
   NADPH + H+ + 15-methyl-3-oxo-hexa-decanoyl-ACP ⇌ NADP + 15-methyl-3-hydroxy-hexa-decanoyl-ACP  (cytosol)
   Genes: EP13_RS13290 and fabG [EP13_RS08345] and EP13_RS15290 and EP13_RS04985 and EP13_RS15005

93. 15-methyl-3-hydroxy-hexa-decanoyl-ACP hydro-lyase, EC 4.2.1.0
   15-methyl-3-hydroxy-hexa-decanoyl-ACP → H2O + 15-methyl-trans-hexa-dec-2-enoyl-ACP  (cytosol)

94. 15-methyl-trans-hexa-dec-2-enoyl-ACP:NADP+ oxidoreductase (A-specific), EC 1.3.1.0
   NADPH + H+ + 15-methyl-trans-hexa-dec-2-enoyl-ACP → NADP + 15-methyl-hexa-decanoyl-ACP  (cytosol)

95. 4-methyl-3-oxo-pentanoyl-ACP:NADP+ oxidoreductase, EC 1.1.1.0
   NADPH + H+ + 4-methyl-3-oxo-pentanoyl-ACP ⇌ NADP + 4-methyl-3-hydroxy-pentanoyl-ACP  (cytosol)
   Genes: EP13_RS13290 and fabG [EP13_RS08345] and EP13_RS15290 and EP13_RS04985 and EP13_RS15005

96. 4-methyl-3-oxo-hexanoyl-ACP:NADP+ oxidoreductase, EC 1.1.1.0
   NADPH + H+ + 4-methyl-3-oxo-hexanoyl-ACP ⇌ NADP + 4-methyl-3-hydroxy-hexanoyl-ACP  (cytosol)
   Genes: EP13_RS13290 and fabG [EP13_RS08345] and EP13_RS15290 and EP13_RS04985 and EP13_RS15005

97. 4-methyl-3-hydroxy-hexanoyl-ACP hydro-lyase, EC 4.2.1.0
   4-methyl-3-hydroxy-hexanoyl-ACP → H2O + 4-methyl-trans-hex-2-enoyl-ACP  (cytosol)

98. 4-methyl-trans-hex-2-enoyl-ACP:NADP+ oxidoreductase (A-specific), EC 1.3.1.0
   NADPH + H+ + 4-methyl-trans-hex-2-enoyl-ACP → NADP + 4-methyl-hexanoyl-ACP  (cytosol)

99. 4-methyl-hexanoyl-ACP:malonyl-[acyl-carrier-protein] C-acyltransferase (decarboxylating), EC 2.3.1.0
   Malonyl-acyl-carrierprotein- + 4-methyl-hexanoyl-ACP → CO2 + ACP + 6-methyl-3-oxo-octanoyl-ACP  (cytosol)
   Genes: fabF [EP13_RS08355] and EP13_RS08335

100. 6-methyl-3-oxo-octanoyl-ACP:NADP+ oxidoreductase, EC 1.1.1.0
   NADPH + H+ + 6-methyl-3-oxo-octanoyl-ACP ⇌ NADP + 6-methyl-3-hydroxy-octanoyl-ACP  (cytosol)
   Genes: EP13_RS13290 and fabG [EP13_RS08345] and EP13_RS15290 and EP13_RS04985 and EP13_RS15005

101. 6-methyl-3-hydroxy-octanoyl-ACP hydro-lyase, EC 4.2.1.0
   6-methyl-3-hydroxy-octanoyl-ACP → H2O + 6-methyl-trans-oct-2-enoyl-ACP  (cytosol)

102. 6-methyl-trans-oct-2-enoyl-ACP:NAD+ oxidoreductase (A-specific), EC 1.3.1.0
   NADH + H+ + 6-methyl-trans-oct-2-enoyl-ACP → NAD + 6-methyl-octanoyl-ACP  (cytosol)

103. 6-methyl-octanoyl-ACP:malonyl-[acyl-carrier-protein] C-acyltransferase (decarboxylating), EC 2.3.1.0
   Malonyl-acyl-carrierprotein- + 6-methyl-octanoyl-ACP → CO2 + ACP + 8-methyl-3-oxo-decanoyl-ACP  (cytosol)
   Genes: fabF [EP13_RS08355] and EP13_RS08335

104. 8-methyl-3-oxo-decanoyl-ACP:NADP+ oxidoreductase, EC 1.1.1.0
   NADPH + H+ + 8-methyl-3-oxo-decanoyl-ACP ⇌ NADP + 8-methyl-3-hydroxy-decanoyl-ACP  (cytosol)
   Genes: EP13_RS13290 and fabG [EP13_RS08345] and EP13_RS15290 and EP13_RS04985 and EP13_RS15005

105. 8-methyl-3-hydroxy-decanoyl-ACP hydro-lyase, EC 4.2.1.0
   8-methyl-3-hydroxy-decanoyl-ACP → H2O + 8-methyl-trans-dec-2-enoyl-ACP  (cytosol)

106. 8-methyl-trans-dec-2-enoyl-ACP:NAD+ oxidoreductase (A-specific), EC 1.3.1.0
   NADH + H+ + 8-methyl-trans-dec-2-enoyl-ACP → NAD + 8-methyl-decanoyl-ACP  (cytosol)